One subsystem of 790 (emmaatlls/git_repository_emma), a genome-scale metabolic model of an organism or community that the file does not name: 32 reactions and 18 genes.
The model file names no subsystems; reactions are grouped by the subsystem or pathway that their identifiers have in BiGG, VMH, KEGG or MetaCyc, so a group may be only a fragment of its pathway.

- 4-Aminobutanoate [extracellular space] + H+ [extracellular space] => 4-Aminobutanoate [cytosol] + H+ [cytosol]. 4 aminobutyrate reversible transport in via proton symport, encoded by COMOFD_03292.
- Acetaldehyde [extracellular space] <=> Acetaldehyde [cytosol]. Acetaldehyde reversible transport, spontaneous (no gene).
- 2-Oxoglutarate [extracellular space] + H+ [extracellular space] => 2-Oxoglutarate [cytosol] + H+ [cytosol]. 2 oxoglutarate reversible transport via symport, encoded by COMOFD_03602.
- L-Alanine [extracellular space] + Sodium [extracellular space] => L-Alanine [cytosol] + Sodium [cytosol]. Alanine-Sodium symporter, encoded by COMOFD_00055.
- L-Asparagine [extracellular space] + Sodium [extracellular space] => L-Asparagine [cytosol] + Sodium [cytosol]. L-asparagine transport in via sodium symport, encoded by COMOFD_00055.
- Benzoate [extracellular space] <=> Benzoate [cytosol]. Benzoate transport (diffusion), spontaneous (no gene).
- Choline [extracellular space] + H+ [extracellular space] => Choline [cytosol] + H+ [cytosol]. Choline transport via proton symport, encoded by COMOFD_00435.
- CO2 [extracellular space] <=> CO2 [cytosol]. CO2 transporter via diffusion, spontaneous (no gene).
- L-Cysteine [extracellular space] + H+ [extracellular space] => L-Cysteine [cytosol] + H+ [cytosol]. L cysteine reversible transport via proton symport, encoded by COMOFD_05216.
- Deoxyadenosine [extracellular space] + H+ [extracellular space] => Deoxyadenosine [cytosol] + H+ [cytosol]. Deoxyadenosine transport in via proton symport, encoded by COMOFD_01682.
- H+ [extracellular space] + D-Lactate [extracellular space] => H+ [cytosol] + D-Lactate [cytosol]. D lactate transport via proton symport, encoded by COMOFD_01045.
- Fe2+ [extracellular space] => Fe2+ [cytosol]. Iron  II  transport, encoded by COMOFD_00349 or COMOFD_02217 or COMOFD_04227.
- D-Fructose [extracellular space] + Phosphoenolpyruvate [cytosol] => D-Fructose 6-phosphate [cytosol] + Pyruvate [cytosol]. Fructose transport via PEP:Pyr PTS (f6p generating), encoded by COMOFD_00172.
- Fumarate [extracellular space] + 2 H+ [extracellular space] => Fumarate [cytosol] + 2 H+ [cytosol]. Fumarate transport via proton symport (2 H), encoded by COMOFD_01878.
- Glycine [extracellular space] + Sodium [extracellular space] => Glycine [cytosol] + Sodium [cytosol]. Glycine transport via sodium symport, encoded by COMOFD_00055.
- Guanosine [extracellular space] + H+ [extracellular space] => Guanosine [cytosol] + H+ [cytosol]. Guanosine transport in via proton symport, encoded by COMOFD_01682.
- Guanine [extracellular space] <=> Guanine [cytosol]. Guanine transport, encoded by COMOFD_01019.
- H2O [extracellular space] <=> H2O [cytosol]. H2O transport via diffusion, spontaneous (no gene).
- H+ [extracellular space] + Potassium [extracellular space] => H+ [cytosol] + Potassium [cytosol]. Potassium reversible transport  via proton symport, encoded by COMOFD_03070.
- H+ [extracellular space] + L-Lactate [extracellular space] => H+ [cytosol] + L-Lactate [cytosol]. L lactate reversible transport via proton symport, encoded by COMOFD_01045.
- 2 H+ [extracellular space] + L-Malate [extracellular space] => 2 H+ [cytosol] + L-Malate [cytosol]. Malate transport via proton symport (2 H), encoded by COMOFD_01878.
- H+ [extracellular space] + Sodium [cytosol] => H+ [cytosol] + Sodium [extracellular space]. Sodium proton antiporter  HNA is 11, encoded by COMOFD_02529.
- H+ [extracellular space] + L-Proline [extracellular space] => H+ [cytosol] + L-Proline [cytosol]. L proline reversible transport via proton symport, encoded by COMOFD_02407 or COMOFD_02938.
- Ornithine [cytosol] + Putrescine [extracellular space] <=> Ornithine [extracellular space] + Putrescine [cytosol]. Putrescine/ornithine antiporter, no gene assigned.
- H+ [extracellular space] + Spermidine [cytosol] => H+ [cytosol] + Spermidine [extracellular space]. Spermidine transport in via proton antiport, encoded by COMOFD_04898.
- Thymine [extracellular space] <=> Thymine [cytosol]. Thymine reversible transport via facilated diffusion, encoded by COMOFD_01019.
- Uracil [extracellular space] <=> Uracil [cytosol]. Uracil transport via facilated diffusion, encoded by COMOFD_01019.
- H+ [extracellular space] + Xanthosine [extracellular space] => H+ [cytosol] + Xanthosine [cytosol]. Xanthosine transport in via proton symport, encoded by COMOFD_01682.
Boundary reactions, cytosol, both ways: N-Acetyl-L-glutamate.
Boundary reactions, extracellular space, both ways: Nitric oxide; Pyridoxine; D-Xylose.

Subsystem: Transport, extracellular